# Carbon fixation pathways in prokaryotes - Streptococcus gallolyticus subsp. gallolyticus ATCC 43143
KEGG pathway sgt00720
Organism: Streptococcus gallolyticus subsp. gallolyticus ATCC 43143 (Prokaryotes > Bacteria > Bacilli > Streptococcus)
Derived from the reference map by orthology, which does not show that the pathway is active here.
Class: Metabolism > Energy metabolism

[Phosphate acetyltransferase-acetate kinase pathway, acetyl-CoA => acetate (module M00579, complete in this genome)]
1) Acetyl-CoA <=> Acetyl phosphate. Acetyl-CoA + Orthophosphate <=> CoA + Acetyl phosphate (R00230, EC 2.3.1.8). Catalysed by phosphate acetyltransferase: pta (SGGB_1008).
2) Acetyl phosphate <=> Acetate. ATP + Acetate <=> ADP + Acetyl phosphate (R00315, EC 2.7.2.1). Catalysed by acetate kinase: ackA (SGGB_0095).

[Further reactions]
Acetyl-CoA => Malonyl-CoA. ATP + Acetyl-CoA + HCO3- <=> ADP + Orthophosphate + Malonyl-CoA (R00742, EC 6.4.1.2). Catalysed by acetyl-CoA carboxylase, biotin carboxylase subunit: accC (SGGB_0371); acetyl-CoA carboxylase carboxyl transferase subunit alpha: accA (SGGB_0373); acetyl-CoA carboxylase carboxyl transferase subunit beta: accD (SGGB_0372); acetyl-CoA carboxylase biotin carboxyl carrier protein: accB (SGGB_0369).
Phosphoenolpyruvate => Oxaloacetate. Orthophosphate + Oxaloacetate <=> H2O + Phosphoenolpyruvate + CO2 (R00345, EC 4.1.1.31). Catalysed by phosphoenolpyruvate carboxylase: ppc (SGGB_1510).
2-Oxoglutarate => Isocitrate. Isocitrate + NADP+ <=> 2-Oxoglutarate + CO2 + NADPH + H+ (R00267, EC 1.1.1.42). Catalysed by isocitrate dehydrogenase: icd (SGGB_0690).
Isocitrate => cis-Aconitate. Isocitrate <=> cis-Aconitate + H2O (R01900, EC 4.2.1.3). Catalysed by aconitate hydratase: citB (SGGB_0688).
cis-Aconitate => Citrate. Citrate <=> cis-Aconitate + H2O (R01325, EC 4.2.1.3). Catalysed by aconitate hydratase: citB.
Formate + Tetrahydrofolate => 10-Formyltetrahydrofolate. Tetrahydrofolate + Formate + ATP <=> ADP + Orthophosphate + 10-Formyltetrahydrofolate (R00943, EC 6.3.4.3). Catalysed by formate--tetrahydrofolate ligase: fhs (SGGB_1105).
10-Formyltetrahydrofolate => 5,10-Methenyltetrahydrofolate. 5,10-Methenyltetrahydrofolate + H2O <=> 10-Formyltetrahydrofolate + H+ (R01655, EC 3.5.4.9). Catalysed by methylenetetrahydrofolate dehydrogenase (NADP+) / methenyltetrahydrofolate cyclohydrolase: folD (SGGB_0594).
5,10-Methenyltetrahydrofolate => 5,10-Methylenetetrahydrofolate. 5,10-Methylenetetrahydrofolate + NADP+ <=> 5,10-Methenyltetrahydrofolate + NADPH (R01220, EC 1.5.1.5). Catalysed by methylenetetrahydrofolate dehydrogenase (NADP+) / methenyltetrahydrofolate cyclohydrolase: folD.

[Modules complete in this genome]
Phosphate acetyltransferase-acetate kinase pathway, acetyl-CoA => acetate (M00579)
